Cardiolipin Biosynthesis CL(i-12:0/17:0/19:0/23:0) (SMP0224677)

Organism: Homo sapiens
Category: Metabolite Pathway / Metabolic

Summary
Cardiolipin (CL) is an important component of the inner mitochondrial membrane where it constitutes about 20% of the total lipid composition. It is essential for the optimal function of numerous enzymes that are involved in mitochondrial energy metabolism (Wikipedia). Cardiolipin biosynthesis occurs mainly in the mitochondria, but there also exists an alternative synthesis route for CDP-diacylglycerol that takes place in the endoplasmic reticulum. This second route may supplement this pathway. All membrane-localized enzymes are coloured dark green in the image. First, dihydroxyacetone phosphate (or glycerone phosphate) from glycolysis is used by the cytosolic enzyme glycerol-3-phosphate dehydrogenase [NAD(+)] to synthesize sn-glycerol 3-phosphate. Second, the mitochondrial outer membrane enzyme glycerol-3-phosphate acyltransferase esterifies an acyl-group to the sn-1 position of sn-glycerol 3-phosphate to form 1-acyl-sn-glycerol 3-phosphate (lysophosphatidic acid or LPA). Third, the enzyme 1-acyl-sn-glycerol-3-phosphate acyltransferase converts LPA into phosphatidic acid (PA or 1,2-diacyl-sn-glycerol 3-phosphate) by esterifying an acyl-group to the sn-2 position of the glycerol backbone. PA is then transferred to the inner mitochondrial membrane to continue cardiolipin synthesis. Fourth, magnesium-dependent phosphatidate cytidylyltransferase catalyzes the conversion of PA into CDP-diacylglycerol. Fifth, CDP-diacylglycerol--glycerol-3-phosphate 3-phosphatidyltransferase synthesizes phosphatidylglycerophosphate (PGP). Sixth, phosphatidylglycerophosphatase and protein-tyrosine phosphatase dephosphorylates PGP to form phosphatidylglycerol (PG). Last, cardiolipin synthase catalyzes the synthesis of cardiolipin by transferring a phosphatidyl group from a second CDP-diacylglycerol to PG. It requires a divalent metal cation cofactor.

Reactions among these elements
1. Dihydroxyacetone phosphate + NADH => Glycerol 3-phosphate + NAD; enzyme: Glycerol-3-phosphate dehydrogenase [NAD(+)], cytoplasmic (GPD1)
2. Isododecanoyl-CoA + Glycerol 3-phosphate => Coenzyme A + LysoPA(i-12:0/0:0); enzyme: Glycerol-3-phosphate acyltransferase (GPAM)

Proteins
Glycerol-3-phosphate dehydrogenase [NAD(+)], cytoplasmic (GPD1, P21695); 1-Acyl-sn-glycerol-3-phosphate acyltransferase epsilon (AGPAT5, Q9NUQ2); Phosphatidate cytidylyltransferase 2 (CDS2, O95674); CDP-diacylglycerol--glycerol-3-phosphate 3-phosphatidyltransferase, mitochondrial (PGS1, Q32NB8); Phosphatidylglycerophosphatase and protein-tyrosine phosphatase 1 (PTPMT1, Q8WUK0); Glycerol-3-phosphate acyltransferase

Genes in the diagram
GPAM

Metabolites
Coenzyme A; Cytidine monophosphate; Cytidine triphosphate; Dihydroxyacetone phosphate; Glycerol 3-phosphate; Heptadecanoyl-CoA; Hydrogen Ion; Isododecanoyl-CoA; LysoPA(i-12:0/0:0); NAD; NADH; PG(16:0/16:0); Phosphate; Pyrophosphate; Water

References
PMID 16678169, PMID 21173190, PMID 22409430, PMID 18238778, PMID 16460752, PMID 24549054, PMID 7772607, PMID 14702039, PMID 17974005